Other Amino Acid Metabolism in an organism or community that the file does not name
Subsystem of SRR9205777.asm1 (Gibbons-Lab/2021_microbiome_course_data), a genome-scale metabolic model of an organism or community that the file does not name. It holds 3 reactions and 2 genes.
The model file names no subsystems; reactions are grouped by the subsystem or pathway that their identifiers have in BiGG, VMH, KEGG or MetaCyc, so a group may be only a fragment of its pathway.

1. Amidase (AMID4), EC 3.5.1.4
   Acetamide + H2O -> Acetate + Ammonium  (cytosol)
   Genes: k141_16_79

2. Choline dehydrogenase (CHOLD), EC 1.1.1.1
   Choline + NAD+ -> Betaine aldehyde + H+ + NADH  (cytosol)
   Genes: k141_31_140

3. NH4OH dissociation (NH4OHDs)
   H+ + Ammonium hydroxide <-> H2O + Ammonium  (cytosol)

Genes: k141_16_79, k141_31_140